P3_B12 (Mvgnu/glyclact): Fatty acid synthesis
Organism: an organism or community that the file does not name
4 reactions and 3 genes.
The model file names no subsystems; reactions are grouped by the subsystem or pathway that their identifiers have in BiGG, VMH, KEGG or MetaCyc, so a group may be only a fragment of its pathway.

1. Fatty acid biosynthesis (n-C14:1) (FASC141ACP)
   Dodecanoyl-ACP (n-C12:0ACP) + 2 H+ + Malonyl-[acyl-carrier protein] + NADPH → Acyl carrier protein + CO2 + H2O + NADP+ + Cis-tetradec-7-enoyl-[acyl-carrier protein] (n-C14:1)  (cytosol)
   Genes: FGFGBCHD_01046 or (FGFGBCHD_01046 and FGFGBCHD_01464)
   MetaNetX MNXR99417

2. B-ketoacyl synthetase (octadecanoate) (KAS13), EC 2.3.1.41
   Acetyl-CoA + 23 H+ + 8 Malonyl CoA + 16 NADPH → 8 CO2 + 9 CoA + 7 H2O + 16 NADP+ + Octadecanoate (n-C18:0)  (cytosol)
   Genes: FGFGBCHD_01362
   MetaNetX MNXR100911

3. B-ketoacyl synthetase (n-C18:1) (KAS17)
   Acetyl-CoA + 22 H+ + 8 Malonyl CoA + 15 NADPH → 8 CO2 + 9 CoA + 7 H2O + 15 NADP+ + Octadecenoate (n-C18:1)  (cytosol)
   Genes: FGFGBCHD_01362
   MetaNetX MNXR100915

4. B-ketoacyl synthetase (n-C16:1) (KAS7)
   Acetyl-CoA + 19 H+ + 7 Malonyl CoA + 13 NADPH → 7 CO2 + 8 CoA + 6 H2O + Hexadecenoate (n-C16:1) + 13 NADP+  (cytosol)
   Genes: FGFGBCHD_01362
   MetaNetX MNXR100923